A KEGG organism pathway
Organism: Streptomyces sp. YIM 121038 (Prokaryotes > Bacteria > Actinomycetota > Streptomyces)
The steps and any description are KEGG's general ones. This genome's genes are matched to them by orthology.

Reaction sequence 1 (genes listed for only part of it):
1) L-Tryptophan => 7-Chloro-L-tryptophan. L-Tryptophan + FADH2 + Cl- + Oxygen + H+ <=> 7-Chloro-L-tryptophan + FAD + 2 H2O (R09570, EC 1.14.19.9). Catalysed by tryptophan 7-halogenase: rebH (C9F11_35420).
2) 7-Chloro-L-tryptophan => Monodechloroaminopyrrolnitrin. Reaction R11105. No gene is listed for this step.
3) Monodechloroaminopyrrolnitrin => Aminopyrrolnitrin. Monodechloroaminopyrrolnitrin + FADH2 + Cl- + Oxygen + H+ <=> Aminopyrrolnitrin + FAD + 2 H2O (R11106, EC 1.14.19.-). Catalysed by tetracycline 7-halogenase / FADH2 O2-dependent halogenase: C9F11_44430.
4) Aminopyrrolnitrin => Pyrrolnitrin. Reaction R11107. No gene is listed for this step.

This pathway is Staurosporine biosynthesis - Streptomyces sp. YIM 121038.
KEGG pathway styi00404
Class: Metabolism > Biosynthesis of other secondary metabolites
